# Cardiolipin Biosynthesis CL(a-13:0/a-21:0/18:2(9Z,11Z)/i-13:0)[rac] (SMP0369324)

Organism: Homo sapiens
Category: Metabolite Pathway / Metabolic

## Description
Cardiolipin (CL) is an important component of the inner mitochondrial membrane where it constitutes about 20% of the total lipid composition. It is essential for the optimal function of numerous enzymes that are involved in mitochondrial energy metabolism (Wikipedia). Cardiolipin biosynthesis occurs mainly in the mitochondria, but there also exists an alternative synthesis route for CDP-diacylglycerol that takes place in the endoplasmic reticulum. This second route may supplement this pathway. All membrane-localized enzymes are coloured dark green in the image. First, dihydroxyacetone phosphate (or glycerone phosphate) from glycolysis is used by the cytosolic enzyme glycerol-3-phosphate dehydrogenase [NAD(+)] to synthesize sn-glycerol 3-phosphate. Second, the mitochondrial outer membrane enzyme glycerol-3-phosphate acyltransferase esterifies an acyl-group to the sn-1 position of sn-glycerol 3-phosphate to form 1-acyl-sn-glycerol 3-phosphate (lysophosphatidic acid or LPA). Third, the enzyme 1-acyl-sn-glycerol-3-phosphate acyltransferase converts LPA into phosphatidic acid (PA or 1,2-diacyl-sn-glycerol 3-phosphate) by esterifying an acyl-group to the sn-2 position of the glycerol backbone. PA is then transferred to the inner mitochondrial membrane to continue cardiolipin synthesis. Fourth, magnesium-dependent phosphatidate cytidylyltransferase catalyzes the conversion of PA into CDP-diacylglycerol. Fifth, CDP-diacylglycerol--glycerol-3-phosphate 3-phosphatidyltransferase synthesizes phosphatidylglycerophosphate (PGP). Sixth, phosphatidylglycerophosphatase and protein-tyrosine phosphatase dephosphorylates PGP to form phosphatidylglycerol (PG). Last, cardiolipin synthase catalyzes the synthesis of cardiolipin by transferring a phosphatidyl group from a second CDP-diacylglycerol to PG. It requires a divalent metal cation cofactor.

## Reactions among these elements
1. Dihydroxyacetone phosphate + NADH => Glycerol 3-phosphate + NAD; catalysed by Glycerol-3-phosphate dehydrogenase [NAD(+)], cytoplasmic (GPD1)
2. Anteisotridecanoyl-CoA + Glycerol 3-phosphate => Coenzyme A + LysoPA(a-13:0/0:0); catalysed by Glycerol-3-phosphate acyltransferase (GPAM)
3. LysoPA(a-13:0/0:0) + Anteisoheneicosanoyl-CoA => PA(a-13:0/a-21:0) + Coenzyme A; catalysed by 1-Acyl-sn-glycerol-3-phosphate acyltransferase epsilon (AGPAT5)
4. Cytidine triphosphate + PA(a-13:0/a-21:0) => Pyrophosphate + CDP-DG(a-13:0/a-21:0); catalysed by Phosphatidate cytidylyltransferase 2 (CDS2)
5. CDP-DG(a-13:0/a-21:0) + Glycerol 3-phosphate => PGP(a-13:0/a-21:0) + Cytidine monophosphate; catalysed by CDP-diacylglycerol--glycerol-3-phosphate 3-phosphatidyltransferase, mitochondrial (PGS1)

## Proteins
Glycerol-3-phosphate dehydrogenase [NAD(+)], cytoplasmic (GPD1, P21695); 1-Acyl-sn-glycerol-3-phosphate acyltransferase epsilon (AGPAT5, Q9NUQ2); Phosphatidate cytidylyltransferase 2 (CDS2, O95674); CDP-diacylglycerol--glycerol-3-phosphate 3-phosphatidyltransferase, mitochondrial (PGS1, Q32NB8); Phosphatidylglycerophosphatase and protein-tyrosine phosphatase 1 (PTPMT1, Q8WUK0); Cardiolipin synthase (CRLS1, Q9UJA2); Glycerol-3-phosphate acyltransferase

## Genes in the diagram
GPAM

## Metabolites
Anteisoheneicosanoyl-CoA; Anteisotridecanoyl-CoA; CDP-DG(18:2(9Z,11Z)/i-13:0); CDP-DG(a-13:0/a-21:0); Coenzyme A; Cytidine monophosphate; Cytidine triphosphate; Dihydroxyacetone phosphate; Glycerol 3-phosphate; Hydrogen Ion; LysoPA(a-13:0/0:0); NAD; NADH; PA(a-13:0/a-21:0); PG(16:0/16:0); PGP(a-13:0/a-21:0); Phosphate; Pyrophosphate; Water

## References
PMID 16678169, PMID 21173190, PMID 22409430, PMID 16460752, PMID 24549054, PMID 7772607, PMID 14702039, PMID 17974005